One subsystem of C_difficile_630 (cumbof/muODE), a genome-scale metabolic model of an organism or community that the file does not name: 28 reactions and 5 genes.

1. Adenosine 5'-monophosphate phosphohydrolase, EC 3.1.3.5
   H2O + AMP => Phosphate + Adenosine  (cytosol)
   Genes: NC_009089_1_3739

2. Adenosine:phosphate alpha-D-ribosyltransferase, EC 2.4.2.1
   Phosphate + Adenosine <=> Adenine + Ribose 1-phosphate  (cytosol)
   Genes: NC_009089_1_1256 or NC_009089_1_1712

3. Deoxyadenosine:orthophosphate ribosyltransferase, EC 2.4.2.1
   Phosphate + Deoxyadenosine <=> Adenine + deoxyribose-1-phosphate  (cytosol)
   Genes: NC_009089_1_1256 or NC_009089_1_1712

4. Deoxyguanosine:orthophosphate ribosyltransferase, EC 2.4.2.2, 2.4.2.4
   Phosphate + Deoxyguanosine <=> Guanine + deoxyribose-1-phosphate  (cytosol)
   Genes: NC_009089_1_1256 or NC_009089_1_1257 or NC_009089_1_1712

5. guanosine:phosphate alpha-D-ribosyltransferase, EC 2.4.2.1
   Phosphate + Guanosine <=> Ribose 1-phosphate + Guanine  (cytosol)
   Genes: NC_009089_1_1256 or NC_009089_1_1712

6. inosine:phosphate alpha-D-ribosyltransferase, EC 2.4.2.1
   Phosphate + Inosine <=> Ribose 1-phosphate + HYXN  (cytosol)
   Genes: NC_009089_1_1256 or NC_009089_1_1712

7. Deoxyinosine:orthophosphate ribosyltransferase, EC 2.4.2.2, 2.4.2.4
   Phosphate + Deoxyinosine <=> HYXN + deoxyribose-1-phosphate  (cytosol)
   Genes: NC_009089_1_1256 or NC_009089_1_1257 or NC_009089_1_1712

8. deoxyuridine:orthophosphate 2-deoxy-D-ribosyltransferase, EC 2.4.2.2, 2.4.2.4
   Phosphate + Deoxyuridine <=> Uracil + deoxyribose-1-phosphate  (cytosol)
   Genes: NC_009089_1_1256 or NC_009089_1_1257 or NC_009089_1_1712

9. purine-nucleoside:phosphate ribosyltransferase, EC 2.4.2.1
   Phosphate + Nebularine <=> Ribose 1-phosphate + Purine  (cytosol)
   Genes: NC_009089_1_1256 or NC_009089_1_1712

10. Cytidine-5'-monophosphate phosphohydrolase, EC 3.1.3.5
   H2O + CMP => Phosphate + Cytidine  (cytosol)
   Genes: NC_009089_1_3739

11. Uridine 5'-monophosphate phosphohydrolase, EC 3.1.3.5
   H2O + UMP => Phosphate + Uridine  (cytosol)
   Genes: NC_009089_1_3739

12. Inosine 5'-monophosphate phosphohydrolase, EC 3.1.3.5
   H2O + IMP => Phosphate + Inosine  (cytosol)
   Genes: NC_009089_1_3739

13. IMP:NAD+ oxidoreductase, EC 1.1.1.205
   H2O + NAD + IMP <=> H+ + NADH + XMP  (cytosol)
   Genes: NC_009089_1_2423

14. Xanthosine 5'-phosphate phosphohydrolase, EC 3.1.3.5
   H2O + XMP => Phosphate + Xanthosine  (cytosol)
   Genes: NC_009089_1_3739

15. Xanthosine:orthophosphate ribosyltransferase, EC 2.4.2.1
   Phosphate + Xanthosine => Ribose 1-phosphate + XAN  (cytosol)
   Genes: NC_009089_1_1256 or NC_009089_1_1712

16. Guanosine 5'-monophosphate phosphohydrolase, EC 3.1.3.5
   H2O + GMP => Phosphate + Guanosine  (cytosol)
   Genes: NC_009089_1_3739

17. Thymidylate 5'-phosphohydrolase, EC 3.1.3.5
   H2O + dTMP => Phosphate + Thymidine  (cytosol)
   Genes: NC_009089_1_3739

18. 2'-Deoxycytidine 5'-monophosphate phosphohydrolase, EC 3.1.3.5
   H2O + dCMP => Phosphate + Deoxycytidine  (cytosol)
   Genes: NC_009089_1_3739

19. 2'-Deoxyguanosine 5'-monophosphate phosphohydrolase, EC 3.1.3.5
   H2O + dGMP => Phosphate + Deoxyguanosine  (cytosol)
   Genes: NC_009089_1_3739

20. 2'-Deoxyadenosine 5'-monophosphate phosphohydrolase, EC 3.1.3.5
   H2O + dAMP => Phosphate + Deoxyadenosine  (cytosol)
   Genes: NC_009089_1_3739

21. 2'-Deoxyuridine 5'-monophosphate phosphohydrolase, EC 3.1.3.5
   H2O + dUMP => Phosphate + Deoxyuridine  (cytosol)
   Genes: NC_009089_1_3739

22. Nicotinamide ribonucleotide phosphohydrolase, EC 3.1.3.5
   H2O + Nicotinamide ribonucleotide => Phosphate + N-Ribosylnicotinamide  (cytosol)
   Genes: NC_009089_1_3739

23. N-Ribosylnicotinamide:orthophosphate ribosyltransferase, EC 2.4.2.1
   Phosphate + N-Ribosylnicotinamide => H+ + Ribose 1-phosphate + Nicotinamide  (cytosol)
   Genes: NC_009089_1_1256 or NC_009089_1_1712

24. Nicotinate D-ribonucleotide phosphohydrolase, EC 3.1.3.5
   H2O + Nicotinate ribonucleotide => Phosphate + Nicotinate D-ribonucleoside  (cytosol)
   Genes: NC_009089_1_3739

25. Nicotinate D-ribonucleoside:orthophosphate ribosyltransferase, EC 2.4.2.1
   Phosphate + Nicotinate D-ribonucleoside => H+ + Ribose 1-phosphate + Niacin  (cytosol)
   Genes: NC_009089_1_1256 or NC_009089_1_1712

26. 5'-ribonucleotide phosphohydrolase, EC 3.1.3.5
   H2O + 5'-Ribonucleotide => Phosphate + H+ + Ribonucleoside  (cytosol)
   Genes: NC_009089_1_3739

27. 5'-nucleotidase (dIMP), EC 3.1.3.5
   H2O + dIMP => Phosphate + Deoxyinosine  (cytosol)
   Genes: NC_009089_1_3739

28. 6-thioinosine 5'-monophosphate:NAD+ oxidoreductase, EC 1.1.1.205
   H2O + NAD + 6-Thioinosine 5'-monophosphate <=> H+ + NADH + 6-Thioxanthine 5'-monophosphate  (cytosol)
   Genes: NC_009089_1_2423

Genes: NC_009089_1_3739, NC_009089_1_2423, NC_009089_1_1256, NC_009089_1_1712, NC_009089_1_1257

Subsystem: inosine 5'-phosphate degradation